One subsystem of modelCM (egreen18/LrGG_GEM), a genome-scale metabolic model of an organism or community that the file does not name: 6 reactions and 5 genes.
The model file names no subsystems; reactions are grouped by the subsystem or pathway that their identifiers have in BiGG, VMH, KEGG or MetaCyc, so a group may be only a fragment of its pathway.

1. Murein D,D-endopeptidase (murein4px4p) (periplasm)
   H2O + Two disacharide linked murein units, tetrapeptide corsslinked tetrapeptide (A2pm->D-ala) (middle of chain) -> Two linked disacharide tetrapeptide murein units (uncrosslinked, middle of chain)  (periplasm)
   Note: MetaNetX (MNX) Equation: MNXR69423

2. Murein lytic transglycosylase (murein4p3p) (periplasm)
   Two linked disacharide tetrapeptide and tripeptide murein units (uncrosslinked, middle of chain) -> N-Acetyl-D-glucosamine(anhydrous)N-Acetylmuramyl-tripeptide + N-Acetyl-D-glucosamine(anhydrous)N-Acetylmuramyl-tetrapeptide  (periplasm)
   Note: MetaNetX (MNX) Equation: MNXR69465

3. N-Acetyl-D-glucosamine(anhydrous)N-Acetylmuramyl-tripeptide amidase (periplasm)
   H2O + N-Acetyl-D-glucosamine(anhydrous)N-Acetylmuramyl-tripeptide -> L-alanine-D-glutamate-meso-2,6-diaminoheptanedioate + N-Acetyl-D-glucosamine(anhydrous)N-Acetylmuramic acid  (periplasm)
   Note: MetaNetX (MNX) Equation: MNXR68303

4. Tripeptide (LalaDgluMdap) transport via ABC system (periplasm)
   ATP [cytosol] + H2O [cytosol] + L-alanine-D-glutamate-meso-2,6-diaminoheptanedioate [periplasm] -> ADP [cytosol] + Phosphate [cytosol] + H+ [cytosol] + L-alanine-D-glutamate-meso-2,6-diaminoheptanedioate [cytosol]
   Genes: (LGG_RS07950 and LGG_RS07960 and LGG_RS09930) or (LGG_RS07950 and LGG_RS09930 and LGG_RS13405) or (LGG_RS07960 and LGG_RS09930 and LGG_RS13405) or (LGG_RS07950 and LGG_RS07960 and LGG_RS09930 and LGG_RS13405) or (LGG_RS07950 and LGG_RS09345 and LGG_RS09930 and LGG_RS13405)
   Note: MetaNetX (MNX) Equation: MNXR68200

5. UDP-N-acetylmuramate:L-alanyl-gamma-D-glutamyl-meso-diaminopimelate ligase
   ATP + L-alanine-D-glutamate-meso-2,6-diaminoheptanedioate + UDP-N-acetylmuramate -> ADP + Phosphate + H+ + UDP-N-acetylmuramoyl-L-alanyl-D-gamma-glutamyl-meso-2,6-diaminopimelate  (cytosol)
   Note: MetaNetX (MNX) Equation: MNXR70050

6. N-Acetyl-D-glucosamine(anhydrous)N-Acetylmuramyl-tetrapeptide amidase (periplasm)
   H2O + N-Acetyl-D-glucosamine(anhydrous)N-Acetylmuramyl-tetrapeptide -> L-alanine-D-glutamate-meso-2,6-diaminoheptanedioate-D-alanine + N-Acetyl-D-glucosamine(anhydrous)N-Acetylmuramic acid  (periplasm)
   Note: MetaNetX (MNX) Equation: MNXR68306

Subsystem: Murein Recycling